blankName (saracardoso/Metabolic_Models): Glycerolipid metabolism
Organism: Homo sapiens
74 reactions and 66 genes.

reaction | equation | compartment | EC | gene rule | PMID
MAR00453 | glyceraldehyde + H+ + NADPH → glycerol + NADP+ | cytosol | 1.1.1.1, 1.1.1.2, 1.1.1.21, 1.1.1.72 | AKR1B1 or AKR1A1 or ADH6 or ADH1A or ADH7 or ADH1B or ADH5 or AKR1B10 or ADH4 or ADH1C | 11716357, 6753936, 6815419, 8916913, 9693960 Closed in the default model.
MAR00456 | glyceraldehyde + H2O + NAD+ → glycerate + 2 H+ + NADH | cytosol | 1.2.1.3 | ALDH3A2 or ALDH2 or ALDH1B1 or ALDH9A1 or ALDH7A1 | 12705826, 170276, 6189823, 6285247, 8155713 Closed in the default model.
MAR00458 | glycerol + NADP+ → glyceraldehyde + H+ + NADPH | mitochondria | 1.1.1.1, 1.1.1.2, 1.1.1.21, 1.1.1.72 | AKR1B1 or AKR1A1 or ADH6 or ADH1A or ADH7 or ADH1B or ADH5 or AKR1B10 or ADH4 or ADH1C | 11716357, 6753936, 6815419, 8916913, 9693960
MAR00459 | glyceraldehyde + H2O + NAD+ → glycerate + 2 H+ + NADH | mitochondria | 1.2.1.3 | ALDH3A2 or ALDH2 or ALDH1B1 or ALDH9A1 or ALDH7A1 | 12705826, 170276, 6189823, 6285247, 8155713
MAR00486 | lauroyl-CoA + sn-glycerol-3-phosphate → 1-acylglycerol-3P-laur + CoA | cytosol | 2.3.1.15 | GPAM or GPAT3 or GPAT4 or GPAT2 | 12573444, 17170135, 17389595
MAR00487 | sn-glycerol-3-phosphate + tridecanoyl-CoA → 1-acylglycerol-3P-tridec + CoA | cytosol | 2.3.1.15 | GPAM or GPAT3 or GPAT4 or GPAT2 | 12573444, 17170135, 17389595
MAR00488 | myristoyl-CoA + sn-glycerol-3-phosphate → 1-acylglycerol-3P-myrist + CoA | cytosol | 2.3.1.15 | GPAM or GPAT3 or GPAT4 or GPAT2 | 12573444, 17170135, 17389595
MAR00489 | (9E)-tetradecenoyl-CoA + sn-glycerol-3-phosphate → 1-acylglycerol-3P-9-tetrade + CoA | cytosol | 2.3.1.15 | GPAM or GPAT3 or GPAT4 or GPAT2 | 12573444, 17170135, 17389595
MAR00490 | (7Z)-tetradecenoyl-CoA + sn-glycerol-3-phosphate → 1-acylglycerol-3P-7-tetrade + CoA | cytosol | 2.3.1.15 | GPAM or GPAT3 or GPAT4 or GPAT2 | 12573444, 17170135, 17389595
MAR00491 | 5-tetradecenoyl-CoA + sn-glycerol-3-phosphate → 1-acylglycerol-3P-5-tetrade + CoA | cytosol | 2.3.1.15 | GPAM or GPAT3 or GPAT4 or GPAT2 | 12573444, 17170135, 17389595
MAR00492 | pentadecanoyl-CoA + sn-glycerol-3-phosphate → 1-acylglycerol-3P-pentade + CoA | cytosol | 2.3.1.15 | GPAM or GPAT3 or GPAT4 or GPAT2 | 12573444, 17170135, 17389595
MAR00493 | palmitoyl-CoA + sn-glycerol-3-phosphate → 1-acylglycerol-3P-palm + CoA | cytosol | 2.3.1.15 | GPAM or GPAT3 or GPAT4 or GPAT2 | 12573444, 17170135, 17389595
MAR00494 | palmitoleoyl-CoA + sn-glycerol-3-phosphate → 1-acylglycerol-3P-palmn + CoA | cytosol | 2.3.1.15 | GPAM or GPAT3 or GPAT4 or GPAT2 | 12573444, 17170135, 17389595 Closed in the default model.
MAR00495 | 7-hexadecenoyl-CoA + sn-glycerol-3-phosphate → 1-acylglycerol-3P-7-hexade + CoA | cytosol | 2.3.1.15 | GPAM or GPAT3 or GPAT4 or GPAT2 | 12573444, 17170135, 17389595
MAR00496 | heptadecanoyl-CoA + sn-glycerol-3-phosphate → 1-acylglycerol-3P-heptade + CoA | cytosol | 2.3.1.15 | GPAM or GPAT3 or GPAT4 or GPAT2 | 12573444, 17170135, 17389595
MAR00497 | (10Z)-heptadecenoyl-CoA + sn-glycerol-3-phosphate → 1-acylglycerol-3P-10-heptade + CoA | cytosol | 2.3.1.15 | GPAM or GPAT3 or GPAT4 or GPAT2 | 12573444, 17170135, 17389595
MAR00498 | 9-heptadecenoyl-CoA + sn-glycerol-3-phosphate → 1-acylglycerol-3P-9-heptade + CoA | cytosol | 2.3.1.15 | GPAM or GPAT3 or GPAT4 or GPAT2 | 12573444, 17170135, 17389595
MAR00499 | sn-glycerol-3-phosphate + stearoyl-CoA → 1-acylglycerol-3P-stea + CoA | cytosol | 2.3.1.15 | GPAM or GPAT3 or GPAT4 or GPAT2 | 12573444, 17170135, 17389595
MAR00500 | (13Z)-octadecenoyl-CoA + sn-glycerol-3-phosphate → 1-acylglycerol-3P-13-octade + CoA | cytosol | 2.3.1.15 | GPAM or GPAT3 or GPAT4 or GPAT2 | 12573444, 17170135, 17389595
MAR00501 | cis-vaccenoyl-CoA + sn-glycerol-3-phosphate → 1-acylglycerol-3P-cis-vac + CoA | cytosol | 2.3.1.15 | GPAM or GPAT3 or GPAT4 or GPAT2 | 12573444, 17170135, 17389595
MAR00502 | oleoyl-CoA + sn-glycerol-3-phosphate → 1-acylglycerol-3P-ol + CoA | cytosol | 2.3.1.15 | GPAM or GPAT3 or GPAT4 or GPAT2 | 12573444, 17170135, 17389595
MAR00503 | (9E)-octadecenoyl-CoA + sn-glycerol-3-phosphate → 1-acylglycerol-3P-9-octade + CoA | cytosol | 2.3.1.15 | GPAM or GPAT3 or GPAT4 or GPAT2 | 12573444, 17170135, 17389595
MAR00504 | (7Z)-octadecenoyl-CoA + sn-glycerol-3-phosphate → 1-acylglycerol-3P-7-octade + CoA | cytosol | 2.3.1.15 | GPAM or GPAT3 or GPAT4 or GPAT2 | 12573444, 17170135, 17389595
MAR00505 | (6Z,9Z)-octadecadienoyl-CoA + sn-glycerol-3-phosphate → 1-acylglycerol-3P-6,9-octa + CoA | cytosol | 2.3.1.15 | GPAM or GPAT3 or GPAT4 or GPAT2 | 12573444, 17170135, 17389595
MAR00506 | nonadecanoyl-CoA + sn-glycerol-3-phosphate → 1-acylglycerol-3P-nanode + CoA | cytosol | 2.3.1.15 | GPAM or GPAT3 or GPAT4 or GPAT2 | -
MAR00507 | eicosanoyl-CoA + sn-glycerol-3-phosphate → 1-acylglycerol-3P-eico + CoA | cytosol | 2.3.1.15 | GPAM or GPAT3 or GPAT4 or GPAT2 | 12573444, 17170135, 17389595
MAR00508 | (13Z)-eicosenoyl-CoA + sn-glycerol-3-phosphate → 1-acylglycerol-3P-13-eicose + CoA | cytosol | 2.3.1.15 | GPAM or GPAT3 or GPAT4 or GPAT2 | 12573444, 17170135, 17389595
MAR00509 | (11Z)-eicosenoyl-CoA + sn-glycerol-3-phosphate → 1-acylglycerol-3P-11-eico + CoA | cytosol | 2.3.1.15 | GPAM or GPAT3 or GPAT4 or GPAT2 | 12573444, 17170135, 17389595
MAR00510 | 9-eicosenoyl-CoA + sn-glycerol-3-phosphate → 1-acylglycerol-3P-9-eicose + CoA | cytosol | 2.3.1.15 | GPAM or GPAT3 or GPAT4 or GPAT2 | 12573444, 17170135, 17389595
MAR00511 | (8Z,11Z)-eicosadienoyl-CoA + sn-glycerol-3-phosphate → 1-acylglycerol-3P-8,11-eico + CoA | cytosol | 2.3.1.15 | GPAM or GPAT3 or GPAT4 or GPAT2 | 12573444, 17170135, 17389595
MAR00512 | (5Z,8Z,11Z)-eicosatrienoyl-CoA + sn-glycerol-3-phosphate → 1-acylglycerol-3P-5,8,11-eico + CoA | cytosol | 2.3.1.15 | GPAM or GPAT3 or GPAT4 or GPAT2 | 12573444, 17170135, 17389595
MAR00513 | heneicosanoyl-CoA + sn-glycerol-3-phosphate → 1-acylglycerol-3P-heneico + CoA | cytosol | 2.3.1.15 | GPAM or GPAT3 or GPAT4 or GPAT2 | -
MAR00514 | docosanoyl-CoA + sn-glycerol-3-phosphate → 1-acylglycerol-3P-docosa + CoA | cytosol | 2.3.1.15 | GPAM or GPAT3 or GPAT4 or GPAT2 | 12573444, 17170135, 17389595
MAR00515 | (13Z)-docosenoyl-CoA + sn-glycerol-3-phosphate → 1-acylglycerol-3P-13-docose + CoA | cytosol | 2.3.1.15 | GPAM or GPAT3 or GPAT4 or GPAT2 | 12573444, 17170135, 17389595
MAR00516 | (11Z)-docosenoyl-CoA + sn-glycerol-3-phosphate → 1-acylglycerol-3P-11-docose + CoA | cytosol | 2.3.1.15 | GPAM or GPAT3 or GPAT4 or GPAT2 | 12573444, 17170135, 17389595
MAR00517 | sn-glycerol-3-phosphate + tricosanoyl-CoA → 1-acylglycerol-3P-trico + CoA | cytosol | 2.3.1.15 | GPAM or GPAT3 or GPAT4 or GPAT2 | 12573444, 17170135, 17389595
MAR00518 | sn-glycerol-3-phosphate + tetracosanoyl-CoA → 1-acylglycerol-3P-tetraco + CoA | cytosol | 2.3.1.15 | GPAM or GPAT3 or GPAT4 or GPAT2 | 12573444, 17170135, 17389595
MAR00519 | (15Z)-tetracosenoyl-CoA + sn-glycerol-3-phosphate → 1-acylglycerol-3P-15-tetra + CoA | cytosol | 2.3.1.15 | GPAM or GPAT3 or GPAT4 or GPAT2 | 12573444, 17170135, 17389595
MAR00520 | hexacosanoyl-CoA + sn-glycerol-3-phosphate → 1-acylglycerol-3P-hexacosa + CoA | cytosol | 2.3.1.15 | GPAM or GPAT3 or GPAT4 or GPAT2 | 12573444, 17170135, 17389595
MAR00521 | hexacosenoyl-CoA + sn-glycerol-3-phosphate → 1-acylglycerol-3P-hexecose + CoA | cytosol | 2.3.1.15 | GPAM or GPAT3 or GPAT4 or GPAT2 | 12573444, 17170135, 17389595
MAR00522 | linolenoyl-CoA + sn-glycerol-3-phosphate → 1-acylglycerol-3P-linolen + CoA | cytosol | 2.3.1.15 | GPAM or GPAT3 or GPAT4 or GPAT2 | 12573444, 17170135, 17389595
MAR00523 | (6Z,9Z,12Z,15Z)-octadecatetraenoyl-CoA + sn-glycerol-3-phosphate → 1-acylglycerol-3P-6,9,12,15-octa + CoA | cytosol | 2.3.1.15 | GPAM or GPAT3 or GPAT4 or GPAT2 | 12573444, 17170135, 17389595
MAR00524 | (8Z,11Z,14Z,17Z)-eicosatetraenoyl-CoA + sn-glycerol-3-phosphate → 1-acylglycerol-3P-8,11,14,17-eico + CoA | cytosol | 2.3.1.15 | GPAM or GPAT3 or GPAT4 or GPAT2 | 12573444, 17170135, 17389595
MAR00525 | (5Z,8Z,11Z,14Z,17Z)-eicosapentaenoyl-CoA + sn-glycerol-3-phosphate → 1-acylglycerol-3P-5,8,11,14,17-eico + CoA | cytosol | 2.3.1.15 | GPAM or GPAT3 or GPAT4 or GPAT2 | 12573444, 17170135, 17389595
MAR00526 | (7Z,10Z,13Z,16Z,19Z)-docosapentaenoyl-CoA + sn-glycerol-3-phosphate → 1-acylglycerol-3P-7,10,13,16,19-docosa + CoA | cytosol | 2.3.1.15 | GPAM or GPAT3 or GPAT4 or GPAT2 | 12573444, 17170135, 17389595
MAR00527 | (9Z,12Z,15Z,18Z,21Z)-tetracosapentaenoyl-CoA + sn-glycerol-3-phosphate → 1-acylglycerol-3P-9,12,15,18,21-tetra + CoA | cytosol | 2.3.1.15 | GPAM or GPAT3 or GPAT4 or GPAT2 | 12573444, 17170135, 17389595
MAR00528 | (6Z,9Z,12Z,15Z,18Z,21Z)-tetracosahexaenoyl-CoA + sn-glycerol-3-phosphate → 1-acylglycerol-3P-6,9,12,15,18,21-tetra + CoA | cytosol | 2.3.1.15 | GPAM or GPAT3 or GPAT4 or GPAT2 | 12573444, 17170135, 17389595
MAR00529 | (4Z,7Z,10Z,13Z,16Z,19Z)-docosahexaenoyl-CoA + sn-glycerol-3-phosphate → 1-acylglycerol-3P-4,7,10,13,16,19-doco + CoA | cytosol | 2.3.1.15 | GPAM or GPAT3 or GPAT4 or GPAT2 | 12573444, 17170135, 17389595
MAR00530 | (11Z,14Z,17Z)-eicosatrienoyl-CoA + sn-glycerol-3-phosphate → 1-acylglycerol-3P-11,14,17-eico + CoA | cytosol | 2.3.1.15 | GPAM or GPAT3 or GPAT4 or GPAT2 | 12573444, 17170135, 17389595
MAR00531 | 13,16,19-docosatrienoyl-CoA + sn-glycerol-3-phosphate → 1-acylglycerol-3P-13,16,19-doco + CoA | cytosol | 2.3.1.15 | GPAM or GPAT3 or GPAT4 or GPAT2 | 12573444, 17170135, 17389595
MAR00532 | 10,13,16,19-docosatetraenoyl-CoA + sn-glycerol-3-phosphate → 1-acylglycerol-3P-10,13,16,19-doco + CoA | cytosol | 2.3.1.15 | GPAM or GPAT3 or GPAT4 or GPAT2 | 12573444, 17170135, 17389595
MAR00533 | 12,15,18,21-tetracosatetraenoyl-CoA + sn-glycerol-3-phosphate → 1-acylglycerol-3P-12,15,18,21-tetra + CoA | cytosol | 2.3.1.15 | GPAM or GPAT3 or GPAT4 or GPAT2 | 12573444, 17170135, 17389595
MAR00534 | linoleoyl-CoA + sn-glycerol-3-phosphate → 1-acylglycerol-3P-lin + CoA | cytosol | 2.3.1.15 | GPAM or GPAT3 or GPAT4 or GPAT2 | 12573444, 17170135, 17389595
MAR00535 | gamma-linolenoyl-CoA + sn-glycerol-3-phosphate → 1-acylglycerol-3P-gamma-lin + CoA | cytosol | 2.3.1.15 | GPAM or GPAT3 or GPAT4 or GPAT2 | 12573444, 17170135, 17389595
MAR00536 | dihomo-gamma-linolenoyl-CoA + sn-glycerol-3-phosphate → 1-acylglycerol-3P-dihomo-gamma + CoA | cytosol | 2.3.1.15 | GPAM or GPAT3 or GPAT4 or GPAT2 | 12573444, 17170135, 17389595
MAR00537 | arachidonyl-CoA + sn-glycerol-3-phosphate → 1-acylglycerol-3P-arach + CoA | cytosol | 2.3.1.15 | GPAM or GPAT3 or GPAT4 or GPAT2 | 12573444, 17170135, 17389595
MAR00538 | (7Z,10Z,13Z,16Z)-docosatetraenoyl-CoA + sn-glycerol-3-phosphate → 1-acylglycerol-3P-7,10,13,16-docosa + CoA | cytosol | 2.3.1.15 | GPAM or GPAT3 or GPAT4 or GPAT2 | 12573444, 17170135, 17389595
MAR00539 | (9Z,12Z,15Z,18Z)-tetracosatetraenoyl-CoA + sn-glycerol-3-phosphate → 1-acylglycerol-3P-9,12,15,18-tetraco + CoA | cytosol | 2.3.1.15 | GPAM or GPAT3 or GPAT4 or GPAT2 | 12573444, 17170135, 17389595
MAR00540 | (6Z,9Z,12Z,15Z,18Z)-tetracosapentaenoyl-CoA + sn-glycerol-3-phosphate → 1-acylglycerol-3P-6,9,12,15,18-tetraco + CoA | cytosol | 2.3.1.15 | GPAM or GPAT3 or GPAT4 or GPAT2 | 12573444, 17170135, 17389595
MAR00541 | (4Z,7Z,10Z,13Z,16Z)-docosapentaenoyl-CoA + sn-glycerol-3-phosphate → 1-acylglycerol-3P-4,7,10,13,16-docosa + CoA | cytosol | 2.3.1.15 | GPAM or GPAT3 or GPAT4 or GPAT2 | 12573444, 17170135, 17389595
MAR00542 | (11Z,14Z)-eicosadienoyl-CoA + sn-glycerol-3-phosphate → 1-acylglycerol-3P-11,14-eicosa + CoA | cytosol | 2.3.1.15 | GPAM or GPAT3 or GPAT4 or GPAT2 | 12573444, 17170135, 17389595
MAR00543 | (13Z,16Z)-docosadienoyl-CoA + sn-glycerol-3-phosphate → 1-acylglycerol-3P-13,16-docosa + CoA | cytosol | 2.3.1.15 | GPAM or GPAT3 or GPAT4 or GPAT2 | 12573444, 17170135, 17389595
MAR00544 | 10,13,16-docosatrienoyl-CoA + sn-glycerol-3-phosphate → 1-acylglycerol-3P-10,13,16-docosa + CoA | cytosol | 2.3.1.15 | GPAM or GPAT3 or GPAT4 or GPAT2 | 12573444, 17170135, 17389595
MAR00673 | 1-acylglycerol-LD-TG1 pool + ATP → ADP + H+ + 1-acylglycerol-3P pool | cytosol | 2.7.1.94 | AGK | -
MAR00588 | 1-acylglycerol-3P pool + acyl-CoA pool → CoA + phosphatidate-LD-TAG pool | cytosol | 2.3.1.51 | ABHD5 or AGPAT4 or MBOAT2 or AGPAT5 or AGPAT3 or AGPAT2 or MBOAT1 or LCLAT1 or AGPAT1 | 16620771
MAR00596 | H2O + phosphatidate-LD-TAG pool → 1,2-diacylglycerol-LD-TAG pool + Pi | cytosol | 3.1.3.4 | PLPP1 or LPIN2 or PLPPR2 or PLPPR4 or PLPPR3 or LPIN3 or LPIN1 or PLPP2 or PLPP5 or PLPP3 or PLPP4 | 15258914, 8403799 Closed in the default model.
MAR00674 | 1-acylglycerol-LD-PC pool + ATP → ADP + H+ + 1-acylglycerol-3P pool | cytosol | 2.7.1.94 | AGK | -
MAR00675 | 1-acylglycerol-LD-PE pool + ATP → ADP + H+ + 1-acylglycerol-3P pool | cytosol | 2.7.1.94 | AGK | -
MAR00676 | 1-acylglycerol-LD-PS pool + ATP → ADP + H+ + 1-acylglycerol-3P pool | cytosol | 2.7.1.94 | AGK | -
MAR00677 | 1-acylglycerol-LD-PI pool + ATP → ADP + H+ + 1-acylglycerol-3P pool | cytosol | 2.7.1.94 | AGK | -
MAR00678 | 1-acylglycerol-LD-SM pool + ATP → ADP + H+ + 1-acylglycerol-3P pool | cytosol | 2.7.1.94 | AGK | -
MAR04296 | ethanolamine-phosphate + H2O → acetaldehyde + H+ + NH3 + Pi | cytosol | 4.2.3.2 | ETNPPL | 5498429 Closed in the default model.
MAR04390 | DHAP + H2O → glycerone + Pi | extracellular | 3.1.3.1 | ALPL or ALPP or ALPG or ALPI | 1730777, 3042787 Closed in the default model.
MAR05254 | H2O + PC-LD pool → 2-lysolecithin pool + H+ + fatty acid pool | lysosome | 3.1.1.4 | PLA2G10 or PLA2G3 or PLA2G4C or PLA2G4A or PLA2G2D or PLA2G12A or PLA2G5 or PLA2G12B or PLA2G2F or PLA2G4D or PLB1 or PLA2G4F or JMJD7-PLA2G4B or PLA2G1B or PLAAT3 or PLA2G6 or PLA2G2C or PLA2G4E or PLA2G2A or PLA2G2E or PLA2G4B | 11275266, 14744027, 7356635 Closed in the default model.